# Cysteine and methionine metabolism - Picosynechococcus sp. PCC 11901
KEGG pathway pip00270
Organism: Picosynechococcus sp. PCC 11901 (Prokaryotes > Bacteria > Cyanobacteriota > Picosynechococcus)
Projected from a reference pathway through KEGG orthologs, so not all of it need apply to this organism.
Only part of this genome's gene assignments is listed here.
Class: Metabolism > Amino acid metabolism

Cysteine and methionine are sulfur-containing amino acids. Cysteine is synthesized from serine through different pathways in different organism groups. In bacteria and plants, cysteine is converted from serine (via acetylserine) by transfer of hydrogen sulfide. In animals, methionine-derived homocysteine is used as sulfur source and its condensation product with serine (cystathionine) is converted to cysteine. Cysteine is metabolized to pyruvate in multiple routes. Methionine is an essential amino acid, which animals cannot synthesize. In bacteria and plants, methionine is synthesized from aspartate. S-Adenosylmethionine (SAM), synthesized from methionine and ATP, is a methyl group donor in many important transfer reactions including DNA methylation for regulation of gene expression. SAM may also be used to regenerate methionine in the methionine salvage pathway.

Cysteine biosynthesis, serine => cysteine (module M00021, complete in this genome):
(1) L-Serine <=> O-Acetyl-L-serine. L-Serine + Acetyl-CoA <=> O-Acetyl-L-serine + CoA (R00586, EC 2.3.1.30). Catalysed by serine O-acetyltransferase: cysE (FEK30_12570).
(2) O-Acetyl-L-serine + Hydrogen sulfide => L-Cysteine. O-Acetyl-L-serine + Hydrogen sulfide <=> L-Cysteine + Acetate (R00897, EC 2.5.1.47). Catalysed by cysteine synthase: cysK (FEK30_05310).

Methionine biosynthesis, aspartate => homoserine => methionine (module M00017, partly present):
(1) L-Aspartate => 4-Phospho-L-aspartate. ATP + L-Aspartate <=> ADP + 4-Phospho-L-aspartate (R00480, EC 2.7.2.4). Catalysed by aspartate kinase: FEK30_10515.
(2) 4-Phospho-L-aspartate => L-Aspartate 4-semialdehyde. Reaction R02291.
(3) L-Aspartate 4-semialdehyde <=> L-Homoserine. L-Homoserine + NAD+ <=> L-Aspartate 4-semialdehyde + NADH + H+ (R01773, EC 1.1.1.3). Catalysed by homoserine dehydrogenase: FEK30_14910. Alternatively: L-Homoserine + NADP+ <=> L-Aspartate 4-semialdehyde + NADPH + H+ (R01775, EC 1.1.1.3). Catalysed by homoserine dehydrogenase: FEK30_14910.
(4) L-Homoserine <=> O-Succinyl-L-homoserine. Reaction R01777.
(5) O-Succinyl-L-homoserine => L-Cystathionine. Reaction R03260.
(6) From the product of step 3: L-Homoserine => O-Phospho-L-homoserine. ATP + L-Homoserine <=> ADP + O-Phospho-L-homoserine (R01771, EC 2.7.1.39). Catalysed by homoserine kinase: FEK30_04505.
(7) O-Phospho-L-homoserine => L-Cystathionine. Reaction R13363.
(8) L-Cystathionine => L-Homocysteine. Reaction R01286.
(9) L-Homocysteine => L-Methionine. 5-Methyltetrahydrofolate + L-Homocysteine <=> Tetrahydrofolate + L-Methionine (R00946, EC 2.1.1.13). Catalysed by 5-methyltetrahydrofolate--homocysteine methyltransferase: metH (FEK30_01925). Alternatively: 5-Methyltetrahydropteroyltri-L-glutamate + L-Homocysteine <=> Tetrahydropteroyltri-L-glutamate + L-Methionine (R04405, EC 2.1.1.14). Catalysed by 5-methyltetrahydropteroyltriglutamate--homocysteine methyltransferase: metE (FEK30_16155).

Further reactions:
- S-Adenosyl-L-methionine => S-Adenosylmethioninamine. S-Adenosyl-L-methionine + H+ <=> S-Adenosylmethioninamine + CO2 (R00178, EC 4.1.1.50). Catalysed by S-adenosylmethionine decarboxylase: speD (FEK30_06240).
- 5'-Methylthioadenosine => S-Methyl-5-thio-D-ribose 1-phosphate. 5'-Methylthioadenosine + Orthophosphate <=> Adenine + S-Methyl-5-thio-D-ribose 1-phosphate (R01402, EC 2.4.2.28). Catalysed by purine-nucleoside/S-methyl-5'-thioadenosine phosphorylase / adenosine deaminase: pgeF (FEK30_09620).
- S-Methyl-5-thio-D-ribose 1-phosphate <=> S-Methyl-5-thio-D-ribulose 1-phosphate (R04420, EC 5.3.1.23). Catalysed by methylthioribose-1-phosphate isomerase: mtnA (FEK30_15810).
- 2,3-Diketo-5-methylthiopentyl-1-phosphate => 1,2-Dihydroxy-5-(methylthio)pent-1-en-3-one. 2,3-Diketo-5-methylthiopentyl-1-phosphate + H2O <=> 1,2-Dihydroxy-5-(methylthio)pent-1-en-3-one + Orthophosphate (R07395, EC 3.1.3.77). Catalysed by enolase-phosphatase E1: mtnC (FEK30_06850).
- S-Adenosyl-L-methionine => S-Adenosyl-L-homocysteine. S-Adenosyl-L-methionine + DNA cytosine <=> S-Adenosyl-L-homocysteine + 5-Methylcytosine in DNA (R04858, EC 2.1.1.37). Catalysed by DNA (cytosine-5)-methyltransferase 1: FEK30_01865.
- 2-Oxobutanoate <=> (S)-2-Aminobutanoate. (S)-2-Aminobutanoate + 2-Oxoglutarate <=> 2-Oxobutanoate + L-Glutamate (R10991, EC 2.6.1.42). Catalysed by branched-chain amino acid aminotransferase: FEK30_13760.
- 3-Sulfino-L-alanine => 3-Sulfinylpyruvate. 3-Sulfino-L-alanine + 2-Oxoglutarate <=> 3-Sulfinylpyruvate + L-Glutamate (R02619, EC 2.6.1.1). Catalysed by aspartate aminotransferase: FEK30_06650.
- L-Cysteine <=> Mercaptopyruvate. L-Cysteine + 2-Oxoglutarate <=> Mercaptopyruvate + Glutamate (R00896, EC 2.6.1.1). Catalysed by aspartate aminotransferase: FEK30_06650.
- L-Cysteate <=> 3-Sulfopyruvate. L-Cysteate + 2-Oxoglutarate <=> 3-Sulfopyruvate + L-Glutamate (R02433, EC 2.6.1.1). Catalysed by aspartate aminotransferase: FEK30_06650.
- O-Phospho-L-serine => L-Cysteine. O-Phospho-L-serine + Hydrogen sulfide <=> L-Cysteine + Orthophosphate (R07274, EC 2.5.1.47). Catalysed by cysteine synthase: cysK.
- (2R)-3-Sulfolactate <=> 3-Sulfopyruvate. (2R)-3-Sulfolactate + NAD+ <=> 3-Sulfopyruvate + NADH + H+ (R07136, EC 1.1.1.37). Catalysed by malate dehydrogenase: mdh (FEK30_14735).

Modules complete in this genome:
- Cysteine biosynthesis, serine => cysteine (M00021)
